Sphingolipid metabolism in Gardnerella vaginalis
Subsystem of 2702.147 (emmamglass/bacterialvaginosis_interactions), a genome-scale metabolic model of Gardnerella vaginalis. It holds 6 reactions and 4 genes.
The model file names no subsystems; reactions are grouped by the subsystem or pathway that their identifiers have in BiGG, VMH, KEGG or MetaCyc, so a group may be only a fragment of its pathway.
Identifiers like bbf:BBB_0459 are KEGG genes, often of other species, which seem to stand in for this genome's matching genes.

reaction | equation | compartment | EC | gene rule | PMID
rxn15402_c: R06099 | LacCer + H2O ⇌ alpha-D-Galactose + Glucocerebroside | cytosol | 3.2.1.23 | bbf:BBB_0459 or bbp:BBPR_0482 | -
rxn06798_c: Sulfatide sulfohydrolase | Sulfatide + H2O ⇌ Sulfate + H+ + Cerebroside | cytosol | 3.1.6.1, 3.1.6.8 | vir:X953_15095 | -
rxn15443_c: Acylneuraminyl hydrolase | Cerebroside + 5-acetamido-3,5-dideoxy-D-glycero-beta-D-galacto-non-2-ulopyranosonate ⇌ GM4 + H2O | cytosol | 3.2.1.18 | gvh:HMPREF9231_0063 | -
rxn17753_c: D-3-Oxosphinganine Reductase | Sphinganine + NADP ⇌ 3-Dehydrosphinganine + NADPH + H+ | cytosol | 1.1.1.102 | - | -
rxn27106_c: 3-oxosphinganine synthetase | L-Serine + H+ + Palmitoyl-CoA ⇌ CoA + CO2 + 3-Dehydrosphinganine | cytosol | 2.3.1.50 | - | -
rxn02133_c: ATP:sphinganine 1-phosphotransferase | Sphinganine + ATP ⇌ Sphinganine 1-phosphate + ADP + H+ | cytosol | 2.7.1.91 | - | -